A KEGG organism pathway
Organism: Enterobacter sp. SES19 (Prokaryotes > Bacteria > Enterobacteria > Enterobacter)
Derived from the reference map by orthology, which does not show that the pathway is active here.
Only part of this genome's gene assignments is listed here.

Reaction sequence 1 (genes listed for only part of it)
Step 1: D-Fructose 6-phosphate + D-Glyceraldehyde 3-phosphate <=> D-Erythrose 4-phosphate + D-Xylulose 5-phosphate. Reaction R01067.
Step 2: D-Erythrose 4-phosphate + D-Fructose 6-phosphate <=> Sedoheptulose 7-phosphate + D-Glyceraldehyde 3-phosphate. Sedoheptulose 7-phosphate + D-Glyceraldehyde 3-phosphate <=> D-Erythrose 4-phosphate + D-Fructose 6-phosphate (R08575, EC 2.2.1.2). Catalysed by transaldolase: tal (GXP72_03360), tal (GXP72_16705).
Step 3: Sedoheptulose 7-phosphate + D-Glyceraldehyde 3-phosphate <=> D-Ribose 5-phosphate + D-Xylulose 5-phosphate. Reaction R01641.
Step 4: D-Xylulose 5-phosphate <=> D-Ribulose 5-phosphate. D-Ribulose 5-phosphate <=> D-Xylulose 5-phosphate (R01529, EC 5.1.3.1). Catalysed by ribulose-phosphate 3-epimerase: rpe (GXP72_21105).
Step 5: D-Ribulose 5-phosphate <=> D-Ribose 5-phosphate. D-Ribose 5-phosphate <=> D-Ribulose 5-phosphate (R01056, EC 5.3.1.6). Catalysed by ribose 5-phosphate isomerase A: rpiA (GXP72_18855).

Reaction sequence 2 (genes listed for only part of it)
Step 1: beta-D-Glucose 6-phosphate => D-Glucono-1,5-lactone 6-phosphate. beta-D-Glucose 6-phosphate + NADP+ <=> D-Glucono-1,5-lactone 6-phosphate + NADPH + H+ (R02736, EC 1.1.1.363, 1.1.1.49). Catalysed by glucose-6-phosphate 1-dehydrogenase: zwf (GXP72_14195).
Step 2: D-Glucono-1,5-lactone 6-phosphate => 6-Phospho-D-gluconate. Reaction R02035.
Step 3: 6-Phospho-D-gluconate => 2-Dehydro-3-deoxy-6-phospho-D-gluconate. 6-Phospho-D-gluconate <=> 2-Dehydro-3-deoxy-6-phospho-D-gluconate + H2O (R02036, EC 4.2.1.12). Catalysed by phosphogluconate dehydratase: edd (GXP72_14190).
Step 4: 2-Dehydro-3-deoxy-6-phospho-D-gluconate <=> D-Glyceraldehyde 3-phosphate + Pyruvate (R05605, EC 4.1.2.14). Catalysed by 2-dehydro-3-deoxyphosphogluconate aldolase / (4S)-4-hydroxy-2-oxoglutarate aldolase: kdgA (GXP72_14185).

Reaction sequence 3 (genes listed for only part of it)
Step 1: beta-D-Glucose 6-phosphate => D-Glucono-1,5-lactone 6-phosphate. Reaction R02736 (zwf), as in step 1 of reaction sequence 2. Alternatively: beta-D-Glucose 6-phosphate + NAD+ <=> D-Glucono-1,5-lactone 6-phosphate + NADH + H+ (R10907, EC 1.1.1.363). Catalysed by glucose-6-phosphate 1-dehydrogenase: zwf.
Step 2: D-Glucono-1,5-lactone 6-phosphate => 6-Phospho-D-gluconate. Reaction R02035.
Step 3: 6-Phospho-D-gluconate => D-Ribulose 5-phosphate. 6-Phospho-D-gluconate + NADP+ <=> D-Ribulose 5-phosphate + CO2 + NADPH + H+ (R01528, EC 1.1.1.44). Catalysed by 6-phosphogluconate dehydrogenase: gndA (GXP72_15050). Alternatively: 6-Phospho-D-gluconate + NAD+ <=> D-Ribulose 5-phosphate + CO2 + NADH + H+ (R10221, EC 1.1.1.343). Catalysed by 6-phosphogluconate dehydrogenase: gndA.
Step 4: D-Ribulose 5-phosphate <=> D-Xylulose 5-phosphate. Reaction R01529 (rpe), as in step 4 of reaction sequence 1.
Step 5: From the product of step 3: D-Ribulose 5-phosphate <=> D-Ribose 5-phosphate. Reaction R01056 (rpiA), as in step 5 of reaction sequence 1.
Step 6: D-Ribose 5-phosphate + D-Xylulose 5-phosphate <=> Sedoheptulose 7-phosphate + D-Glyceraldehyde 3-phosphate. Reaction R01641.
Step 7: Sedoheptulose 7-phosphate + D-Glyceraldehyde 3-phosphate <=> D-Erythrose 4-phosphate + D-Fructose 6-phosphate. Reaction R08575 (tal), as in step 2 of reaction sequence 1.
Step 8: D-Erythrose 4-phosphate + D-Xylulose 5-phosphate <=> D-Fructose 6-phosphate + D-Glyceraldehyde 3-phosphate. Reaction R01067.
Step 9: D-Fructose 6-phosphate <=> alpha-D-Glucose 6-phosphate. alpha-D-Glucose 6-phosphate <=> D-Fructose 6-phosphate (R13199, EC 5.3.1.9). Catalysed by glucose-6-phosphate isomerase: pgi (GXP72_01355).
Step 10: alpha-D-Glucose 6-phosphate <=> beta-D-Glucose 6-phosphate (R02739, EC 5.3.1.9). Catalysed by glucose-6-phosphate isomerase: pgi.

Further reactions
- D-Fructose 6-phosphate => D-Fructose 1,6-bisphosphate. ATP + D-Fructose 6-phosphate <=> ADP + D-Fructose 1,6-bisphosphate (R00756, EC 2.7.1.11). Catalysed by 6-phosphofructokinase 1: pfkA (GXP72_22305); 6-phosphofructokinase 2: pfkB (GXP72_09300).
- D-Fructose 1,6-bisphosphate <=> D-Glyceraldehyde 3-phosphate. D-Fructose 1,6-bisphosphate <=> Glycerone phosphate + D-Glyceraldehyde 3-phosphate (R01068, EC 4.1.2.13). Catalysed by fructose-bisphosphate aldolase, class I: fbaB (GXP72_15310).
- D-Ribose 5-phosphate <=> 5-Phospho-alpha-D-ribose 1-diphosphate. ATP + D-Ribose 5-phosphate <=> AMP + 5-Phospho-alpha-D-ribose 1-diphosphate (R01049, EC 2.7.6.1). Catalysed by ribose-phosphate pyrophosphokinase: prs (GXP72_13360).
- D-Fructose 1,6-bisphosphate => D-Fructose 6-phosphate. D-Fructose 1,6-bisphosphate + H2O <=> D-Fructose 6-phosphate + Orthophosphate (R00762, EC 3.1.3.11). Catalysed by fructose-1,6-bisphosphatase II: glpX (GXP72_22265); fructose-1,6-bisphosphatase I: fbp (GXP72_02470).
- alpha-D-Glucose 6-phosphate <=> beta-D-Fructose 6-phosphate (R02740, EC 5.3.1.9). Catalysed by glucose-6-phosphate isomerase: pgi.
- D-Gluconic acid => 6-Phospho-D-gluconate. ATP + D-Gluconic acid <=> ADP + 6-Phospho-D-gluconate (R01737, EC 2.7.1.12). Catalysed by gluconokinase: gntK (GXP72_01565).
- D-Gluconic acid <=> 2-Keto-D-gluconic acid. D-Gluconic acid + NADP+ <=> 2-Keto-D-gluconic acid + NADPH + H+ (R01739, EC 1.1.1.215). Catalysed by glyoxylate/hydroxypyruvate/2-ketogluconate reductase: ghrB (GXP72_01020).
- D-Ribose <=> D-Ribose 5-phosphate. ATP + D-Ribose <=> ADP + D-Ribose 5-phosphate (R01051, EC 2.7.1.15). Catalysed by ribokinase: rbsK (GXP72_00020).
- alpha-D-Ribose 1-phosphate <=> D-Ribose 5-phosphate (R01057, EC 5.4.2.2, 5.4.2.7). Catalysed by phosphoglucomutase: pgm (GXP72_06315); phosphopentomutase: deoB (GXP72_03215).
- 2-Deoxy-D-ribose 1-phosphate <=> 2-Deoxy-D-ribose 5-phosphate (R02749, EC 5.4.2.7). Catalysed by phosphopentomutase: deoB.
- 2-Deoxy-D-ribose 5-phosphate <=> D-Glyceraldehyde 3-phosphate. 2-Deoxy-D-ribose 5-phosphate <=> D-Glyceraldehyde 3-phosphate + Acetaldehyde (R01066, EC 4.1.2.4). Catalysed by deoxyribose-phosphate aldolase: deoC (GXP72_03205).
- Deoxyribose <=> 2-Deoxy-D-ribose 5-phosphate. 2-Deoxy-D-ribose 5-phosphate + ADP <=> Deoxyribose + ATP (R02750, EC 2.7.1.15). Catalysed by ribokinase: rbsK.
- D-Ribose 1,5-bisphosphate => 5-Phospho-alpha-D-ribose 1-diphosphate. D-Ribose 1,5-bisphosphate + ATP <=> 5-Phospho-alpha-D-ribose 1-diphosphate + ADP (R06836, EC 2.7.4.23). Catalysed by ribose 1,5-bisphosphokinase: phnN (GXP72_01820).

Name of this pathway: Pentose phosphate pathway - Enterobacter sp. SES19
KEGG pathway ente00030
Class: Metabolism > Carbohydrate metabolism

Modules complete in this genome
- PRPP biosynthesis, ribose-5P => PRPP (M00005)
- Pentose phosphate pathway, non-oxidative phase, fructose-6P => ribose-5P (M00007)
- Entner-Doudoroff pathway, glucose-6P => glyceraldehyde-3P + pyruvate (M00008)
